One subsystem of AGORA2 Escherichia coli 96 0428, a genome-scale metabolic model of Escherichia coli 96 0428, version 2.01: 4 reactions and 2 genes.

- Coniferaldehyde + H2O + NADP+ ⇌ Ferulate + 2 H+ + NADPH in the cytosol. Coniferyl aldehyde:NADP oxidoreductase, encoded by BE38_RS15995 or WP_001299679.1.
- Coniferaldehyde + H2O + NAD+ ⇌ Ferulate + 2 H+ + NADH in the cytosol. Coniferyl aldehyde:NAD oxidoreductase, encoded by WP_001299679.1 or BE38_RS15995.
- H2O + NADP+ + Sinapaldehyde ⇌ 2 H+ + NADPH + Sinapate in the cytosol. sinapoyl aldehyde:NADP oxidoreductase, encoded by BE38_RS15995 or WP_001299679.1.
- H2O + NAD+ + Sinapaldehyde ⇌ 2 H+ + NADH + Sinapate in the cytosol. sinapoyl aldehyde:NAD oxidoreductase, encoded by BE38_RS15995 or WP_001299679.1.

Genes: BE38_RS15995, WP_001299679.1

Subsystem: Phenylpropanoid biosynthesis